One subsystem of AGORA2 Streptococcus mutans TCI 222, a genome-scale metabolic model of Streptococcus mutans TCI 222, version 2.01: 11 reactions and 10 genes.

1. Acetyl Coenzyme A Carboxylase, EC 6.4.1.2
   Acetyl-CoA + ATP + Bicarbonate → ADP + proton + Malonyl-CoA + hydrogenphosphate  (cytosol)
   Genes: KA9_RS0104520
   Rhea 11311; KEGG R00742; MetaNetX MNXR95219

2. Malonyl Coenzyme A-Acp Transacylase, EC 2.3.1.85
   acyl carrier protein + Malonyl-CoA ⇌ Coenzyme A + Malonyl-[acyl-carrier protein]  (cytosol)
   Genes: KA9_RS0107695 or WP_002271043.1 or KA9_RS0105920
   MetaNetX MNXR35619

3. Acylcoa Hydrolase, Cis, Cis-11, 14-Eicosadienoyl Coenzyme A
   cis,cis-11,14-eicosadienoyl-CoA + Water → Coenzyme A + Cis,Cis-11,14-Eicosadienoic Acid + proton  (cytosol)
   Genes: KA9_RS0100540 or WP_002265175.1

4. (13Z,16Z)-Docosadi-13,16-enoyl-CoA hydrolase
   (13Z,16Z)-Docosadi-13,16-enoyl-CoA + Water ⇌ Coenzyme A + 13,16-Docosadienoic acid + 2 proton  (cytosol)
   Genes: WP_002265175.1 or KA9_RS0100540

5. fatty-acyl-ACP hydrolase, EC 3.1.2.21
   Water + Octanoyl-ACP (n-C8:0ACP) → acyl carrier protein + proton + octanoate (n-C8:0)  (cytosol)
   Genes: WP_002265175.1 or KA9_RS0100540
   MetaNetX MNXR82687

6. Acetyl Coenzyme A Acp Transacylase, EC 2.3.1.38
   acyl carrier protein + Acetyl-CoA ⇌ Acetyl-ACP + Coenzyme A  (cytosol)
   Genes: KA9_RS0107710 and KA9_RS0107685
   MetaNetX MNXR35617

7. fatty-acyl-ACP hydrolase
   Decanoyl-ACP (n-C10:0ACP) + Water ⇌ acyl carrier protein + caprate + proton  (cytosol)
   Genes: KA9_RS0100540 or WP_002265175.1

8. Palmitoyl Coenzyme A Hydrolase, EC 3.1.2.2
   clupanodonyl CoA + Water → clupanodonic acid + Coenzyme A + proton  (cytosol)
   Genes: KA9_RS0100540 or WP_002265175.1

9. Palmitoyl Coenzyme A Hydrolase, EC 3.1.2.2
   11Z,14Z,17Z-Eicosatrienoyl Coenzyme A + Water → 11,14,17-Eicosatrienoic acid + Coenzyme A + proton  (cytosol)
   Genes: WP_002265175.1 or KA9_RS0100540

10. Palmitoyl Coenzyme A Hydrolase, EC 3.1.2.2
   adrenyl coenzyme A + Water → adrenic acid + Coenzyme A + proton  (cytosol)
   Genes: KA9_RS0100540 or WP_002265175.1

11. Palmitoyl-CoA:retinol O-acyltransferase
   O2 + Palmitoyl-CoA (n-C16:0CoA) + All-trans-Retinol → Retinyl Palmitate + Coenzyme A + Water  (cytosol)
   Genes: KA9_RS0104610 or pta

Genes: KA9_RS0104520, KA9_RS0107710, KA9_RS0107685, KA9_RS0100540, WP_002265175.1, KA9_RS0107695, WP_002271043.1, KA9_RS0105920, KA9_RS0104610, pta

Subsystem: Fatty acid oxidation